One subsystem of ul2_transposed_filled_constrained (YahyaFarooqi/AntiGEM), a genome-scale metabolic model of Bacillus subtilis subsp. subtilis str. 168: 17 reactions and 18 genes.
The model file names no subsystems; reactions are grouped by the subsystem or pathway that their identifiers have in BiGG, VMH, KEGG or MetaCyc, so a group may be only a fragment of its pathway.

1. D-alanine-D-alanine ligase (reversible), EC 6.3.2.4
   2 D-Alanine + ATP -> ADP + D-Alanyl-D-alanine + H+ + Phosphate  (cytosol)
   Genes: ddlA
   Rhea 11226, 11224; KEGG R01150; MetaNetX MNXR95678

2. UDP-N-acetylmuramoyl-L-alanyl-D-glutamyl-meso-2,6-diaminopimeloyl-D-alanyl-D-alanine synthetase, EC 6.3.2.10
   D-Alanyl-D-alanine + ATP + UDP-N-acetylmuramoyl-L-alanyl-D-gamma-glutamyl-meso-2,6-diaminopimelate -> ADP + H+ + Phosphate + UDP-N-acetylmuramoyl-L-alanyl-D-glutamyl-meso-2,6-diaminopimeloyl-D-alanyl-D-alanine  (cytosol)
   Genes: murF
   MetaNetX MNXR105094

3. Phospho-N-acetylmuramoyl-pentapeptide-transferase (meso-2,6-diaminopimelate), EC 2.7.8.13
   Undecaprenyl phosphate + UDP-N-acetylmuramoyl-L-alanyl-D-glutamyl-meso-2,6-diaminopimeloyl-D-alanyl-D-alanine -> Undecaprenyl-diphospho-N-acetylmuramoyl-L-alanyl-D-glutamyl-meso-2,6-diaminopimeloyl-D-alanyl-D-alanine + UMP  (cytosol)
   Genes: mraY
   MetaNetX MNXR102373

4. UDP-N-acetylglucosamine-N-acetylmuramyl-(pentapeptide)pyrophosphoryl-undecaprenol N-acetylglucosamine transferase, EC 2.4.1.227
   UDP-N-acetyl-D-glucosamine + Undecaprenyl-diphospho-N-acetylmuramoyl-L-alanyl-D-glutamyl-meso-2,6-diaminopimeloyl-D-alanyl-D-alanine -> H+ + Undecaprenyl-diphospho-N-acetylmuramoyl-(N-acetylglucosamine)-L-ala-D-glu-meso-2,6-diaminopimeloyl-D-ala-D-ala + UDP  (cytosol)
   Genes: murG
   Rhea 31228, 31227; KEGG R05032, R06174; MetaNetX MNXR139325

5. UTP-glucose-1-phosphate uridylyltransferase (irreversible), EC 2.7.7.9, 2.7.7.64
   D-Glucose 1-phosphate + H+ + UTP -> Diphosphate + UDPglucose  (cytosol)
   Genes: gtaB
   Rhea 19889, 19892; KEGG R00289; MetaNetX MNXR143121

6. Glutamine-fructose-6-phosphate transaminase, EC 2.6.1.16
   D-Fructose 6-phosphate + L-Glutamine -> D-Glucosamine 6-phosphate + L-Glutamate  (cytosol)
   Genes: glmS
   MetaNetX MNXR100107

7. Phosphoglucosamine mutase, EC 5.4.2.10
   D-Glucosamine 6-phosphate -> D-Glucosamine 1-phosphate  (cytosol)
   Genes: glmM
   Rhea 23427, 23425; KEGG R02060; MetaNetX MNXR102526

8. Glucosamine-1-phosphate N-acetyltransferase, EC 2.3.1.4, 2.3.1.157
   Acetyl-CoA + D-Glucosamine 1-phosphate -> N-Acetyl-D-glucosamine 1-phosphate + CoA + H+  (cytosol)
   Genes: glmU
   MetaNetX MNXR99841

9. UDP-N-acetylglucosamine diphosphorylase, EC 2.7.7.23
   N-Acetyl-D-glucosamine 1-phosphate + H+ + UTP -> Diphosphate + UDP-N-acetyl-D-glucosamine  (cytosol)
   Genes: glmU
   MetaNetX MNXR105033

10. UDP-N-acetylglucosamine 2-epimerase, EC 5.1.3.14
   UDP-N-acetyl-D-glucosamine -> UDP-N-acetyl-D-mannosamine  (cytosol)
   Genes: mnaA
   Rhea 17214, 17215; KEGG R00420; MetaNetX MNXR141025

11. UDP-N-acetylglucosamine 1-carboxyvinyltransferase, EC 2.5.1.7
   Phosphoenolpyruvate + UDP-N-acetyl-D-glucosamine -> Phosphate + UDP-N-acetyl-3-O-(1-carboxyvinyl)-D-glucosamine  (cytosol)
   Genes: murAA or murAB
   Rhea 18681, 18682; KEGG R00660; MetaNetX MNXR105032

12. UDP-N-acetylenolpyruvoylglucosamine reductase, EC 1.3.1.98
   H+ + NADPH + UDP-N-acetyl-3-O-(1-carboxyvinyl)-D-glucosamine -> NADP+ + UDP-N-acetylmuramate  (cytosol)
   Genes: murB
   Rhea 12251, 12250; KEGG R03192; MetaNetX MNXR141027

13. UDP-N-acetylmuramoyl-L-alanine synthetase, EC 6.3.2.8
   L-Alanine + ATP + UDP-N-acetylmuramate -> ADP + H+ + Phosphate + UDP-N-acetylmuramoyl-L-alanine  (cytosol)
   Genes: murC
   Rhea 23372, 23374; KEGG R03193; MetaNetX MNXR141024

14. UDP-N-acetylmuramoyl-L-alanyl-D-glutamate synthetase, EC 6.3.2.9
   ATP + D-Glutamate + UDP-N-acetylmuramoyl-L-alanine -> ADP + H+ + Phosphate + UDP-N-acetylmuramoyl-L-alanyl-D-glutamate  (cytosol)
   Genes: murD
   Rhea 16430, 16429; KEGG R02783; MetaNetX MNXR105038

15. UDP-N-acetylmuramoyl-L-alanyl-D-glutamyl-meso-2,6-diaminopimelate synthetase, EC 6.3.2.13
   Meso-2,6-Diaminoheptanedioate + ATP + UDP-N-acetylmuramoyl-L-alanyl-D-glutamate -> ADP + H+ + Phosphate + UDP-N-acetylmuramoyl-L-alanyl-D-gamma-glutamyl-meso-2,6-diaminopimelate  (cytosol)
   Genes: murE
   MetaNetX MNXR105013

16. Glutamate racemase, EC 5.1.1.3
   L-Glutamate -> D-Glutamate  (cytosol)
   Genes: murI or rcmE
   Rhea 12813, 12814; KEGG R00260; MetaNetX MNXR100288

17. Undecaprenyl-diphosphatase
   H2O + Undecaprenyl diphosphate -> H+ + Phosphate + Undecaprenyl phosphate  (cytosol)
   Genes: uppP
   Rhea 17069, 17070; MetaNetX MNXR105042

Genes: ddlA, glmU, gtaB, murI, rcmE, glmS, murE, mnaA, murG, murAA, murAB, murD, murC, murB, uppP, murF, mraY, glmM

Subsystem: Cell Envelope Biosynthesis